Cardiolipin Biosynthesis CL(a-13:0/a-13:0/a-13:0/18:2(9Z,11Z)) (SMP0043662, PW044566)

Organism: Homo sapiens
Category: Disease

Summary
Cardiolipin (CL) is an important component of the inner mitochondrial membrane where it constitutes about 20% of the total lipid composition. It is essential for the optimal function of numerous enzymes that are involved in mitochondrial energy metabolism. (Wikipedia) Cardiolipin biosynthesis occurs mainly in the mitochondria, but there also exists an alternative synthesis route for CDP-diacylglycerol that takes place in the endoplasmic reticulum. This second route may supplement this pathway. All membrane-localized enzymes are coloured dark green in the image. First, dihydroxyacetone phosphate (or glycerone phosphate) from glycolysis is used by the cytosolic enzyme glycerol-3-phosphate dehydrogenase [NAD(+)] to synthesize sn-glycerol 3-phosphate. Second, the mitochondrial outer membrane enzyme glycerol-3-phosphate acyltransferase esterifies an acyl-group to the sn-1 position of sn-glycerol 3-phosphate to form 1-acyl-sn-glycerol 3-phosphate (lysophosphatidic acid or LPA). Third, the enzyme 1-acyl-sn-glycerol-3-phosphate acyltransferase converts LPA into phosphatidic acid (PA or 1,2-diacyl-sn-glycerol 3-phosphate) by esterifying an acyl-group to the sn-2 position of the glycerol backbone. PA is then transferred to the inner mitochondrial membrane to continue cardiolipin synthesis. Fourth, magnesium-dependent phosphatidate cytidylyltransferase catalyzes the conversion of PA into CDP-diacylglycerol. Fifth, CDP-diacylglycerol--glycerol-3-phosphate 3-phosphatidyltransferase synthesizes phosphatidylglycerophosphate (PGP). Sixth, phosphatidylglycerophosphatase and protein-tyrosine phosphatase dephosphorylates PGP to form phosphatidylglycerol (PG). Last, cardiolipin synthase catalyzes the synthesis of cardiolipin by transferring a phosphatidyl group from a second CDP-diacylglycerol to PG. It requires a divalent metal cation cofactor. Newly synthesized cardiolipins undergo remodeling, a process carried out by the enzyme tafazzin. A mutated tafazzin gene disrupts this post-synthetic remodeling and causes Barth syndrome (BTHS), an X-linked human disease (PMID: 16973164). BTHS patients seem to lack acyl specificity and consequently, many potential cardiolipin species can exist (PMID: 16226238).

Reactions
1. NADH + Dihydroxyacetone phosphate + Hydrogen Ion => NAD + Glycerol 3-phosphate; catalysed by Glycerol-3-phosphate dehydrogenase [NAD(+)], cytoplasmic (GPD1)
2. Anteisotridecanoyl-CoA + Glycerol 3-phosphate => Coenzyme A + LPA(a-13:0/0:0); catalysed by Glycerol-3-phosphate acyltransferase 1, mitochondrial (GPAM)
3. Anteisotridecanoyl-CoA + LPA(a-13:0/0:0) => Coenzyme A + PA(a-13:0/a-13:0); catalysed by 1-acyl-sn-glycerol-3-phosphate acyltransferase epsilon (AGPAT5)
4. Cytidine triphosphate + PA(a-13:0/a-13:0) => CDP-DG(a-13:0/a-13:0) + Pyrophosphate; catalysed by Phosphatidate cytidylyltransferase 2 (CDS2); EC 2.7.7.41
5. CDP-DG(a-13:0/a-13:0) + Glycerol 3-phosphate => Cytidine monophosphate + PGP(a-13:0/a-13:0); catalysed by CDP-diacylglycerol--glycerol-3-phosphate 3-phosphatidyltransferase, mitochondrial (PGS1); EC 2.7.8.5
6. Water + PGP(a-13:0/a-13:0) => Phosphate + PG(a-13:0/a-13:0); catalysed by Phosphatidylglycerophosphatase and protein-tyrosine phosphatase 1 (PTPMT1)
7. CDP-DG(a-13:0/18:2(9Z,11Z)) + PG(a-13:0/a-13:0) => Cytidine monophosphate + CL(a-13:0/a-13:0/a-13:0/18:2(9Z,11Z)); catalysed by Cardiolipin synthase (CRLS1)

Linked pathways
Glycolysis via Dihydroxyacetone phosphate

Proteins
Phosphatidate cytidylyltransferase 2 (CDS2, O95674); Cardiolipin synthase (CRLS1, Q9UJA2); CDP-diacylglycerol--glycerol-3-phosphate 3-phosphatidyltransferase, mitochondrial (PGS1, Q32NB8); Glycerol-3-phosphate acyltransferase 1, mitochondrial (GPAM, Q9HCL2); Glycerol-3-phosphate dehydrogenase [NAD(+)], cytoplasmic (GPD1, P21695); Phosphatidylglycerophosphatase and protein-tyrosine phosphatase 1 (PTPMT1, Q8WUK0); 1-acyl-sn-glycerol-3-phosphate acyltransferase epsilon (AGPAT5, Q9NUQ2)

Metabolites
Anteisotridecanoyl-CoA; CDP-DG(a-13:0/18:2(9Z,11Z)); CDP-DG(a-13:0/a-13:0); CL(a-13:0/a-13:0/a-13:0/18:2(9Z,11Z)); Coenzyme A; Cytidine monophosphate; Cytidine triphosphate; Dihydroxyacetone phosphate; Glycerol 3-phosphate; Hydrogen Ion; LPA(a-13:0/0:0); NAD; NADH; PA(a-13:0/a-13:0); PG(a-13:0/a-13:0); PGP(a-13:0/a-13:0); Phosphate; Pyrophosphate; Water

References
PMID 16678169, PMID 21173190, PMID 22409430, PMID 18238778, PMID 16460752, PMID 24549054, PMID 7772607, PMID 14702039, PMID 17974005